One subsystem of Gut microbiome atlas model msp_0481, a genome-scale metabolic model of Ruminococcus sp. CAG:579 (metagenomic species pangenome msp_0481): 7 reactions.
The model file names no subsystems; reactions are grouped by the subsystem or pathway that their identifiers have in BiGG, VMH, KEGG or MetaCyc, so a group may be only a fragment of its pathway.

1. L-Tyrosine:2-oxoglutarate aminotransferase, EC 2.6.1.1, 2.6.1.1, 2.6.1.9, 2.6.1.5, 2.6.1.57, 2.6.1.9
   2-Oxoglutarate + L-Tyrosine ⇌ L-Glutamate + p-hydroxyphenylpyruvate  (cytosol)

2. O-succinylbenzoate-CoA synthase, EC 4.2.1.-, 4.2.1.113
   SHCHC → H2O + Succinylbenzoate  (cytosol)

3. 2-octaprenyl-6-hydroxyphenol methylase, EC 2.1.1.64
   S-Adenosyl-L-methionine + 2-Octaprenyl-6-hydroxyphenol → S-Adenosyl-homocysteine + H+ + 2-Octaprenyl-6-methoxyphenol  (cytosol)

4. 3-demethylubiquinone-9 3-o-methyltransferase, EC 2.1.1.64
   S-Adenosyl-L-methionine + 2-Octaprenyl-3-methyl-5-hydroxy-6-methoxy-1,4-benzoquinone ⇌ S-Adenosyl-homocysteine + Ubiquinone-8  (cytosol)

5. S-adenosyl-L-methionine:3-polyprenylcatechol 1-O-methyltransferase, EC 2.1.1.-
   S-Adenosyl-L-methionine + 3-Polyprenylcatechol ⇌ S-Adenosyl-homocysteine + 2-Polyprenyl-6-methoxyphenol  (cytosol)

6. rxn05024, EC 4.1.3.36
   H+ + Succinylbenzoyl-CoA → H2O + 1,4-Dihydroxy-2-naphthoyl-CoA  (cytosol)

7. 2-succinyl-5-enolpyruvyl-6-hydroxy-3-cyclohexene-1-carboxylate, EC 2.2.1.9
   2-Oxoglutarate + H+ + Isochorismate → CO2 + 2-Succinyl-5-enolpyruvyl-6-hydroxy-3-cyclohexene-1-carboxylate  (cytosol)

Subsystem: Ubiquinone and other terpenoid-quinone biosynthesis